Leptospira interrogans serovar Lai str. 56601 SEED model (ModelSEED/ProjectNotebooks): Pyruvate metabolism I: anaplerotic reactions, PEP
Organism: Leptospira interrogans serovar Lai str. 56601
3 reactions and 4 genes.

1. (S)-Malate:NADP+ oxidoreductase(oxaloacetate-decarboxylating) (rxn00161), EC 1.1.1.38
   NADP + L-Malate → NADPH + CO2 + Pyruvate  (cytosol)
   Genes: peg.181

2. ATP:pyruvate O2-phosphotransferase (rxn00148), EC 2.7.1.40
   ATP + Pyruvate ⇌ ADP + Phosphoenolpyruvate  (cytosol)
   Genes: (peg.2923) or (peg.4713)

3. ATP:oxaloacetate carboxy-lyase (transphosphorylating) (rxn00247), EC 4.1.1.49
   ATP + Oxaloacetate + H+ → ADP + CO2 + Phosphoenolpyruvate  (cytosol)
   Genes: peg.251